One subsystem of Path2Models BMID000000141389, a genome-scale metabolic model of Desulfurispirillum indicum (strain ATCC BAA-1389 / S5): 10 reactions and 17 genes.
The model assigns no subsystems; reactions are grouped by the KEGG pathway of their KEGG reaction, so a group may be only a fragment of its pathway. Arrows are two-way because the pipeline did not curate directions.

1. O3-acetyl-L-serine:hydrogen-sulfide 2-amino-2-carboxyethyltransferase, EC 2.5.1.47, 2.5.1.49, 2.5.1.65, 4.2.99.8
   acetate + L-cysteine zwitterion <-> O-acetyl-L-serine zwitterion + hydrogen sulfide  (intracellular)
   Genes: Selin_0949 or Selin_2203 or MetaCyc_GHGZ_966_MONOMER or MetaCyc_GHGZ_2251_MONOMER or MetaCyc_GHGZ_1901_MONOMER or MetaCyc_GHGZ_2442_MONOMER

2. acetyl-CoA:L-serine O-acetyltransferase, EC 2.3.1.30
   CoA + O-acetyl-L-serine zwitterion <-> acetyl-CoA(4-) + L-serine  (intracellular)
   Genes: Selin_0711 or MetaCyc_GHGZ_726_MONOMER

3. Hydrogen-sulfide:ferredoxin oxidoreductase, EC 1.8.7.1
   8 H(+) + 3 reduced ferredoxin + HSO(3)(-) <-> 3 oxidized ferredoxin + 3 H2O + hydrogen sulfide  (intracellular)
   Genes: Selin_0959 or Selin_1921

4. hydrogen-sulfide:NADP+ oxidoreductase, EC 1.8.1.2, 1.8.2.2
   3 H2O + 3 NADP(+) + hydrogen sulfide <-> 3 H(+) + 3 NADPH + HSO(3)(-)  (intracellular)
   Genes: Selin_1921 or Selin_0959 or MetaCyc_GHGZ_976_MONOMER

5. adenosine 3',5'-bisphosphate,sulfite:oxidized-thioredoxin oxidoreductase (3'-phosphoadenosine-5'-phosphosulfate -forming), EC 1.8.4.8
   H(+) + thioredoxin disulfide + adenosine 3',5'-bisphosphate + HSO(3)(-) <-> thioredoxin + 3'-phosphoadenosine-5'-phosphosulfate  (intracellular)
   Genes: Selin_0956 or MetaCyc_GHGZ_973_MONOMER

6. ATP:adenylylsulfate 3'-phosphotransferase, EC 2.7.1.25
   H(+) + 3'-phosphoadenosine-5'-phosphosulfate + ADP <-> adenosine 5'-phosphosulfate + ATP  (intracellular)
   Genes: MetaCyc_GHGZ_975_MONOMER

7. ATP:sulfate adenylyltransferase, EC 2.7.7.4
   H(+) + ATP + sulfate <-> diphosphate(3-) + adenosine 5'-phosphosulfate  (intracellular)
   Genes: Selin_0957 or Selin_0958 or MetaCyc_GHGZ_974_MONOMER or MetaCyc_GHGZ_975_MONOMER

8. ADP:sulfate adenylyltransferase, EC 2.7.7.5
   H(+) + sulfate + ADP <-> adenosine 5'-phosphosulfate + phosphate  (intracellular)
   Genes: Selin_0957 or Selin_0958

9. Adenylylsulfate sulfohydrolase, EC 3.6.2.1
   H2O + adenosine 5'-phosphosulfate <-> 2 H(+) + AMP + sulfate  (intracellular)
   Genes: Selin_0957 or Selin_0958

10. hydrogen-sulfide:acceptor oxidoreductase, EC 1.8.99.1
   3 H2O + hydrogen sulfide + an oxidized electron acceptor <-> 6 H(+) + AH2 + HSO(3)(-)  (intracellular)
   Genes: Selin_0959 or Selin_1921

Genes: Selin_0957, Selin_0958, MetaCyc_GHGZ_974_MONOMER, MetaCyc_GHGZ_975_MONOMER, Selin_0949, Selin_2203, MetaCyc_GHGZ_966_MONOMER, MetaCyc_GHGZ_2251_MONOMER, MetaCyc_GHGZ_1901_MONOMER, MetaCyc_GHGZ_2442_MONOMER, Selin_0711, MetaCyc_GHGZ_726_MONOMER, Selin_0959, Selin_1921, Selin_0956, MetaCyc_GHGZ_973_MONOMER, MetaCyc_GHGZ_976_MONOMER

Subsystem: Sulfur metabolism